One subsystem of Path2Models BMID000000141762, a genome-scale metabolic model of Chlorobium phaeobacteroides (strain BS1): 25 reactions and 44 genes.
The model assigns no subsystems; reactions are grouped by the KEGG pathway of their KEGG reaction, so a group may be only a fragment of its pathway. Arrows are two-way because the pipeline did not curate directions.

1. 10-Formyltetrahydrofolate:L-methionyl-tRNA N-formyltransferase, EC 2.1.2.9
   (6S)-5,6,7,8-tetrahydrofolate + N-formylmethionyl-tRNA(fMet) ⇌ 10-formyltetrahydrofolate(2-) + Met-tRNA(Met)  (intracellular)
   Genes: Cphamn1_0899

2. L-Methionine:tRNAMet ligase (AMP-forming), EC 6.1.1.10
   H(+) + diphosphate(3-) + AMP + Met-tRNA(Met) ⇌ ATP + L-methionine zwitterion + tRNA(Met)  (intracellular)
   Genes: Cphamn1_1113 or MetaCyc_GHME_1145_MONOMER

3. L-Cysteine:tRNA(Cys) ligase (AMP-forming), EC 6.1.1.16
   H(+) + ATP + L-cysteine zwitterion + tRNA(Cys) ⇌ diphosphate(3-) + AMP + L-cysteinyl-tRNA(Cys)  (intracellular)
   Genes: Cphamn1_2264 or MetaCyc_GHME_2316_MONOMER

4. L-glutamate:tRNA(Glu) ligase (AMP-forming), EC 6.1.1.17, 6.1.1.24
   ATP + L-glutamate + tRNA(Glu) ⇌ diphosphate(3-) + AMP + L-glutamyl-tRNA(Glu)  (intracellular)
   Genes: Cphamn1_1989 or MetaCyc_GHME_2040_MONOMER

5. Glu-tRNA(Gln):L-glutamine amido-ligase(ADP-forming), EC 6.3.5.7
   H2O + ATP + L-glutamine zwitterion + L-glutamyl-tRNA(Glu) ⇌ 2 H(+) + ADP + L-glutamate + Gln-tRNA(Gln) + phosphate  (intracellular)
   Genes: Cphamn1_0436 or Cphamn1_2067 or Cphamn1_2312 or MetaCyc_GHME_2118_MONOMER or MetaCyc_GHME_2365_MONOMER

6. L-Glutamine:tRNA(Gln) ligase (AMP-forming), EC 6.1.1.18
   H(+) + diphosphate(3-) + AMP + Gln-tRNA(Gln) ⇌ ATP + L-glutamine zwitterion + tRNA(Gln)  (intracellular)

7. Asp-tRNA(Asn):L-glutamine amido-ligase (ADP-forming), EC 6.3.5.6
   H2O + ATP + L-glutamine zwitterion + L-aspartyl-tRNA(Asn) ⇌ 2 H(+) + ADP + L-glutamate + Asn-tRNA(Asn) + phosphate  (intracellular)
   Genes: Cphamn1_0436 or Cphamn1_2067 or Cphamn1_2312

8. L-Asparagine:tRNA(Asn) ligase (AMP-forming), EC 6.1.1.22
   H(+) + diphosphate(3-) + AMP + Asn-tRNA(Asn) ⇌ L-asparagine zwitterion + ATP + tRNA(Asn)  (intracellular)

9. L-Glutamate:tRNA(Gln) ligase (AMP-forming), EC 6.1.1.24
   H(+) + ATP + tRNA(Gln) + L-glutamate ⇌ diphosphate(3-) + AMP + L-glutamyl-tRNA(Glu)  (intracellular)
   Genes: MetaCyc_GHME_2040_MONOMER

10. L-Isoleucine:tRNA(Ile) ligase (AMP-forming), EC 6.1.1.5
   H(+) + diphosphate(3-) + AMP + L-isoleucyl-tRNA(Ile) ⇌ L-isoleucine zwitterion + ATP + tRNA(Ile)  (intracellular)
   Genes: Cphamn1_1887 or MetaCyc_GHME_1937_MONOMER

11. L-Histidine:tRNA(His) ligase (AMP-forming), EC 6.1.1.21
   H(+) + diphosphate(3-) + AMP + L-histidyl-tRNA(His) ⇌ L-histidine zwitterion + ATP + tRNA(His)  (intracellular)
   Genes: Cphamn1_0397 or MetaCyc_GHME_417_MONOMER

12. L-Phenylalanine:tRNA(Ala) ligase (AMP-forming), EC 6.1.1.20
   H(+) + diphosphate(3-) + AMP + L-phenylalanyl-tRNA(Phe) ⇌ ATP + tRNA(Phe) + L-phenylalanine  (intracellular)
   Genes: Cphamn1_0168 or Cphamn1_1633 or MetaCyc_GHME_180_MONOMER or MetaCyc_GHME_1672_MONOMER

13. L-Arginine:tRNA(Arg) ligase (AMP-forming), EC 6.1.1.19
   2 H(+) + diphosphate(3-) + AMP + Arg-tRNA(Arg) ⇌ ATP + L-argininium(1+) + tRNA(Arg)  (intracellular)
   Genes: Cphamn1_2487 or MetaCyc_GHME_2541_MONOMER

14. glycine:tRNA(Gly) ligase (AMP-forming), EC 6.1.1.14
   H(+) + diphosphate(3-) + AMP + glycyl-tRNA(Gly) ⇌ glycine + ATP + tRNA(Gly)  (intracellular)
   Genes: Cphamn1_0024 or MetaCyc_GHME_24_MONOMER

15. L-Aspartate:tRNA(Asp) ligase (AMP-forming), EC 6.1.1.12, 6.1.1.23
   ATP + L-aspartate(1-) + tRNA(Asp) ⇌ diphosphate(3-) + AMP + L-aspartyl-tRNA(Asn)  (intracellular)
   Genes: Cphamn1_1016 or MetaCyc_GHME_1043_MONOMER

16. L-Serine:tRNA(Ser) ligase (AMP-forming), EC 6.1.1.11
   H(+) + diphosphate(3-) + AMP + L-seryl-tRNA(Ser) ⇌ ATP + L-serine + tRNA(Ser)  (intracellular)
   Genes: Cphamn1_0825 or MetaCyc_GHME_850_MONOMER

17. L-serine:tRNASec ligase (AMP-forming), EC 6.1.1.11
   H(+) + ATP + L-serine + tRNA(Sec) ⇌ diphosphate(3-) + AMP + L-seryl-tRNA(Sec)  (intracellular)
   Genes: Cphamn1_0825 or MetaCyc_GHME_850_MONOMER

18. L-Valine:tRNAVal ligase (AMP-forming), EC 6.1.1.9
   H(+) + diphosphate(3-) + AMP + L-valyl-tRNA(Val) ⇌ L-valine zwitterion + ATP + tRNA(Val)  (intracellular)
   Genes: Cphamn1_2036 or MetaCyc_GHME_2087_MONOMER

19. L-Alanine:tRNA(Ala) ligase (AMP-forming), EC 6.1.1.7
   H(+) + diphosphate(3-) + AMP + Ala-tRNA(Ala) ⇌ ATP + L-alanine zwitterion + tRNA(Ala)  (intracellular)
   Genes: Cphamn1_0330 or MetaCyc_GHME_348_MONOMER

20. L-Lysine:tRNALys ligase (AMP-forming), EC 6.1.1.6
   H(+) + ATP + L-lysinium(1+) + MNXM95609 ⇌ diphosphate(3-) + AMP + L-lysyl-tRNA(Lys)  (intracellular)
   Genes: Cphamn1_0968 or MetaCyc_GHME_993_MONOMER

21. L-Leucine:tRNA(Leu) ligase (AMP-forming), EC 6.1.1.4
   H(+) + diphosphate(3-) + AMP + Leu-tRNA(Leu) ⇌ L-leucine zwitterion + ATP + tRNA(Leu)  (intracellular)
   Genes: Cphamn1_0551 or MetaCyc_GHME_573_MONOMER

22. L-Threonine:tRNA(Thr) ligase (AMP-forming), EC 6.1.1.3
   H(+) + diphosphate(3-) + AMP + L-threonyl-tRNA(Thr) ⇌ L-threonine zwitterion + ATP + tRNA(Thr)  (intracellular)
   Genes: Cphamn1_0172 or MetaCyc_GHME_184_MONOMER

23. L-Tryptophan -tRNA(Trp) ligase (AMP-forming), EC 6.1.1.2
   H(+) + diphosphate(3-) + AMP + L-tryptophyl-tRNA(Trp) ⇌ ATP + tRNA(Trp) + L-tryptophan zwitterion  (intracellular)
   Genes: Cphamn1_2485 or MetaCyc_GHME_2539_MONOMER

24. L-Tyrosine:tRNA(Tyr) ligase (AMP-forming), EC 6.1.1.1
   H(+) + diphosphate(3-) + AMP + L-tyrosyl-tRNA(Tyr) ⇌ ATP + L-tyrosine zwitterion + tRNA(Tyr)  (intracellular)
   Genes: Cphamn1_1808 or MetaCyc_GHME_1853_MONOMER

25. L-proline:tRNA(Pro) ligase (AMP-forming), EC 6.1.1.15
   H(+) + diphosphate(3-) + AMP + L-prolyl-tRNA(Pro) ⇌ L-proline + ATP + tRNA(Pro)  (intracellular)
   Genes: Cphamn1_0849 or MetaCyc_GHME_874_MONOMER

Subsystem: Aminoacyl-tRNA biosynthesis